One subsystem of AGORA2 Escherichia coli STEC MHI813, a genome-scale metabolic model of Escherichia coli STEC MHI813, version 2.01: 3 reactions and 1 gene.

reaction | equation | compartment | EC | gene rule | PMID
Myo-Inositol 1-Phosphatase | Water + 1D-myo-inositol 1-phosphate(2-) => myo-inositol + hydrogenphosphate | cytosol | 3.1.3.25 | BD16_RS10570 | -
Myo-Inositol 3-Phosphatase | Water + 1D-myo-inositol 3-phosphate(2-) => myo-inositol + hydrogenphosphate | cytosol | 3.1.3.25 | BD16_RS10570 | -
Myo-Inositol 4-Phosphatase | Water + 1D-myo-inositol 4-phosphate(2-) => myo-inositol + hydrogenphosphate | cytosol | 3.1.3.25 | BD16_RS10570 | -

Subsystem: Inositol phosphate metabolism